2702.437 (emmamglass/bacterialvaginosis_interactions): Nicotinate and nicotinamide metabolism
Organism: Gardnerella vaginalis
12 reactions and 13 genes.
The model file names no subsystems; reactions are grouped by the subsystem or pathway that their identifiers have in BiGG, VMH, KEGG or MetaCyc, so a group may be only a fragment of its pathway.
Gene identifiers with a prefix, such as poc:NCTC13071_01717, appear to be sequence matches in KEGG and can belong to other species.

- NAD + H2O → Nicotinamide ribonucleotide + AMP + 2 H+ in the cytosol. NAD diphosphatase (EC 3.6.1.22, 3.6.1.9), encoded by poc:NCTC13071_01717.
- H2O + Nicotinamide ribonucleotide ⇌ Phosphate + N-Ribosylnicotinamide in the cytosol. Nicotinamide ribonucleotide phosphohydrolase (EC 3.1.3.5), encoded by bih:BIP78_1623.
- N-Ribosylnicotinamide + H2O → Nicotinamide + beta-D-Ribofuranose + H+ in the cytosol. N-ribosylnicotinamide ribohydrolase (EC 3.2.2.-, 3.2.2.1), encoded by gva:HMPREF0424_1044 or gvg:HMPREF0421_21146 or gvh:HMPREF9231_1032.
- H2O + Nicotinamide ⇌ NH3 + Niacin in the cytosol. Nicotinamidase (EC 3.5.1.19, 3.5.1.4), encoded by tep:TepRe1_1603.
- PPi + Nicotinate ribonucleotide ⇌ Niacin + PRPP in the cytosol. Nicotinate Phosphoribosyltransferase (EC 2.4.2.11), encoded by gvh:HMPREF9231_0401 or aaxa:NCTC10138_01451.
- H2O + Nicotinamide ribonucleotide ⇌ NH3 + Nicotinate ribonucleotide in the cytosol. Nicotinamide-D-ribonucleotide amidohydrolase (EC 3.5.1.42), encoded by gvg:HMPREF0421_20869.
- H2O + Deamido-NAD ⇌ AMP + Nicotinate ribonucleotide + 2 H+ in the cytosol. Deamino-NAD+ nucleotidohydrolase (EC 3.6.1.22, 3.6.1.9), encoded by poc:NCTC13071_01717.
- H2O + Nicotinate ribonucleotide → Nicotinate D-ribonucleoside + Phosphate in the cytosol. Nicotinate D-ribonucleotide phosphohydrolase (EC 3.1.3.5), encoded by bih:BIP78_1623.
- ATP + Nicotinate ribonucleotide → PPi + Deamido-NAD in the cytosol. Atp:Nicotinamide-Nucleotide Adenylyltransferase, Nucleus (EC 2.7.7.1, 2.7.7.18), encoded by mul:MUL_3692 or gvh:HMPREF9231_0707.
- H2O + ATP + L-Glutamine + Deamido-NAD → NAD + PPi + AMP + L-Glutamate + 2 H+ in the cytosol. Nad(+) Synthase (Glutamine-Hydrolysing) (EC 6.3.5.1), encoded by gvh:HMPREF9231_0920.
- ATP + Nicotinamide ribonucleotide ⇌ NAD + PPi in the cytosol. Atp:Nicotinamide-Nucleotide Adenylyltransferase, Nucleus (EC 2.7.7.1, 2.7.7.18), encoded by mul:MUL_3692 or gvh:HMPREF9231_0707.
- ATP + NAD ⇌ NADP + ADP + H+ in the cytosol. Rxnbwi-19.X (EC 2.7.1.23), encoded by gvg:HMPREF0421_20594.